Pathway: Nitrogen cycle - Mesorhizobium erdmanii
KEGG pathway merd01310
Organism: Mesorhizobium erdmanii (Prokaryotes > Bacteria > Alphaproteobacteria > Mesorhizobium)
Genes are placed on KEGG's reference pathway by orthology. The organism may not use every step.
Class: Pathway map

This map is essentially the same as map00910 Nitrogen metabolism, but an emphasis here is how chemical compounds are transformed as a biogeochemical cycle and how different microorganisms are involved in specific transformation processes represented by KEGG module M numbers. They include: nitrogen fixation of converting atmospheric nitrogen to ammonia by diazotrophs, such as Rhizobium and Klebsiella, nitrification or oxidation of ammonia to nitrite and nitrate by denitrifying bacteria, such as Nitrosospira, denitrification or reduction of nitrate ultimately to molecular nitrogen by denitrifying bacteria, such as Pseudomonas, dissimilatory nitrate reduction from nitrate to ammonia by many bacteria including Enterobacteria, and annamox or anaerobic ammonium oxidation for conversion of nitrite and ammonium ion directly to molecular nitrogen by certain Planctomycetota. In the nitrogen cycle, eukaryotes are involved only in the energy-consuming assimilatory nitrate reduction. More details of organism groups responsible for each transformation step can be viewed from Taxonomy mapping.

Assimilatory nitrate reduction, nitrate => ammonia (module M00531, complete in this genome):
1. Nitrate => Nitrite. Nitrite + Acceptor + H2O <=> Nitrate + Reduced acceptor (R00798, EC 1.7.99.-). Catalysed by assimilatory nitrate reductase catalytic subunit: EB233_10870.
2. Nitrite => Ammonia. Ammonia + 3 NAD+ + 2 H2O <=> Nitrite + 3 NADH + 3 H+ (R00787, EC 1.7.1.4). Catalysed by nitrite reductase [NAD(P)H] small subunit: EB233_10875; nitrite reductase [NAD(P)H] large subunit: EB233_10880. Alternatively: Ammonia + 3 NADP+ + 2 H2O <=> Nitrite + 3 NADPH + 3 H+ (R00789, EC 1.7.1.4). Catalysed by nitrite reductase [NAD(P)H] small subunit: EB233_10875; nitrite reductase [NAD(P)H] large subunit: EB233_10880.

Further reactions:
- Nitrogen => Ammonia. 16 ATP + Nitrogen + 8 Reduced ferredoxin + 8 H+ + 16 H2O <=> 16 Orthophosphate + 16 ADP + 8 Oxidized ferredoxin + 2 Ammonia + Hydrogen (R05185, EC 1.18.6.1). Catalysed by nitrogenase molybdenum-iron protein alpha chain: nifD (EB233_30830); nitrogenase iron protein NifH: nifH (EB233_30835); nitrogenase molybdenum-iron protein beta chain: nifK (EB233_30825).
- Nitrite => Nitric oxide. Nitric oxide + H2O + Ferricytochrome c <=> Nitrite + Ferrocytochrome c + H+ (R00783, EC 1.7.2.1). Catalysed by nitrite reductase (NO-forming): nirK (EB233_28175).
- Nitrite => Nitric oxide. Nitric oxide + H2O + Oxidized azurin <=> Nitrite + Reduced azurin + H+ (R00785, EC 1.7.2.1). Catalysed by nitrite reductase (NO-forming): nirK.

Modules complete in this genome:
- Assimilatory nitrate reduction, nitrate => ammonia (M00531)
- Nitrogen fixation, nitrogen => ammonia (M00175)
